Enterobacter-Hormaechei (paromita98/RECONSTRUCTION-OF-GENOME-SCALE-METABOLIC-MODEL): phosphatidylcholine biosynthesis IV
Organism: Enterobacter hormaechei
3 reactions and 1 gene.

1. S-Adenosyl-L-methionine:ethanolamine-phosphate N-methyltransferase (rxn01478_c0), EC 2.1.1.103
   S-Adenosyl-L-methionine + Phosphoethanolamine <=> H+ + S-Adenosyl-homocysteine + N-Methylethanolamine phosphate  (cytosol)
   Genes: NZ_CP035385_1_3608086_3607361

2. S-Adenosyl-L-methionine:phosphodimethylethanolamine N-methyltransferase (rxn04682_c0), EC 2.1.1.103
   H+ + S-Adenosyl-homocysteine + Phosphocholine => S-Adenosyl-L-methionine + Phosphodimethylethanolamine  (cytosol)
   Genes: NZ_CP035385_1_3608086_3607361

3. S-Adenosyl-L-methionine:methylethanolamine phosphate N-methyltransferase (rxn04681_c0), EC 2.1.1.103
   S-Adenosyl-L-methionine + N-Methylethanolamine phosphate => H+ + S-Adenosyl-homocysteine + Phosphodimethylethanolamine  (cytosol)
   Genes: NZ_CP035385_1_3608086_3607361